# Cardiolipin Biosynthesis CL(a-13:0/a-15:0/21:0/24:0) (SMP0411620)

Organism: Mus musculus
Category: Metabolite Pathway / Metabolic

## Description
Cardiolipin (CL) is an important component of the inner mitochondrial membrane where it constitutes about 20% of the total lipid composition. It is essential for the optimal function of numerous enzymes that are involved in mitochondrial energy metabolism (Wikipedia). Cardiolipin biosynthesis occurs mainly in the mitochondria, but there also exists an alternative synthesis route for CDP-diacylglycerol that takes place in the endoplasmic reticulum. This second route may supplement this pathway. All membrane-localized enzymes are coloured dark green in the image. First, dihydroxyacetone phosphate (or glycerone phosphate) from glycolysis is used by the cytosolic enzyme glycerol-3-phosphate dehydrogenase [NAD(+)] to synthesize sn-glycerol 3-phosphate. Second, the mitochondrial outer membrane enzyme glycerol-3-phosphate acyltransferase esterifies an acyl-group to the sn-1 position of sn-glycerol 3-phosphate to form 1-acyl-sn-glycerol 3-phosphate (lysophosphatidic acid or LPA). Third, the enzyme 1-acyl-sn-glycerol-3-phosphate acyltransferase converts LPA into phosphatidic acid (PA or 1,2-diacyl-sn-glycerol 3-phosphate) by esterifying an acyl-group to the sn-2 position of the glycerol backbone. PA is then transferred to the inner mitochondrial membrane to continue cardiolipin synthesis. Fourth, magnesium-dependent phosphatidate cytidylyltransferase catalyzes the conversion of PA into CDP-diacylglycerol. Fifth, CDP-diacylglycerol--glycerol-3-phosphate 3-phosphatidyltransferase synthesizes phosphatidylglycerophosphate (PGP). Sixth, phosphatidylglycerophosphatase and protein-tyrosine phosphatase dephosphorylates PGP to form phosphatidylglycerol (PG). Last, cardiolipin synthase catalyzes the synthesis of cardiolipin by transferring a phosphatidyl group from a second CDP-diacylglycerol to PG. It requires a divalent metal cation cofactor.

## References
PMID 3027100, PMID 3755721, PMID 3015943, PMID 1721057, PMID 16682971, PMID 16141072